16bestgem Phaeodactylum tricornutum: 2-methylcitrate cycle II
Organism: Phaeodactylum tricornutum
3 reactions and 4 genes.

reaction | equation | compartment | EC | gene rule | PMID
2-METHYLCITRATE-SYNTHASE-RXN: 2-methylcitrate oxaloacetate-lyase | propanoyl-CoA + H2O + oxaloacetate <=> (2S,3S)-2-methylcitrate + CoA + H+ | cytosol | - | PHATRDRAFT_30145 | -
4.2.1.99-RXN: (2S,3R)-3-Hydroxybutane-1,2,3-tricarboxylate hydro-lyase | (2R,3S)-2-methylisocitrate <=> cis-2-methylaconitate + H2O | cytosol | - | PHATRDRAFT_26290 | -
METHYLISOCITRATE-LYASE-RXN: (2S,3R)-3-Hydroxybutane-1,2,3-tricarboxylate pyruvate-lyase | (2R,3S)-2-methylisocitrate <=> succinate + pyruvate | cytosol | - | (PHATRDRAFT_51088) or (PHATRDRAFT_18345) | -